Pathway: Nucleotide metabolism - Candidatus Vallotia laricis
KEGG pathway vla01232
Organism: Candidatus Vallotia laricis (Prokaryotes > Bacteria > Betaproteobacteria > Vallotiella)
The steps and any description are KEGG's general ones. This genome's genes are matched to them by orthology.
Class: Pathway map

## Deoxyribonucleotide biosynthesis, ADP/GDP/CDP/UDP => dATP/dGTP/dCTP/dUTP (module M00053, complete in this genome)
(1) ADP => dADP. dADP + Thioredoxin disulfide + H2O <=> Thioredoxin + ADP (R02017, EC 1.17.4.1). Catalysed by ribonucleoside-diphosphate reductase alpha chain: nrdA (GKR41_00160); ribonucleoside-diphosphate reductase beta chain: nrdB (GKR41_00161).
(2) dADP <=> dATP. ATP + dADP <=> ADP + dATP (R01137, EC 2.7.4.6). Catalysed by nucleoside-diphosphate kinase: ndk (GKR41_00488).
(3) New starting compound: GDP => dGDP. dGDP + Thioredoxin disulfide + H2O <=> GDP + Thioredoxin (R02019, EC 1.17.4.1). Catalysed by ribonucleoside-diphosphate reductase alpha chain: nrdA; ribonucleoside-diphosphate reductase beta chain: nrdB.
(4) dGDP <=> dGTP. ATP + dGDP <=> ADP + dGTP (R01857, EC 2.7.4.6). Catalysed by nucleoside-diphosphate kinase: ndk.
(5) New starting compound: CDP => dCDP. dCDP + Thioredoxin disulfide + H2O <=> Thioredoxin + CDP (R02024, EC 1.17.4.1). Catalysed by ribonucleoside-diphosphate reductase alpha chain: nrdA; ribonucleoside-diphosphate reductase beta chain: nrdB.
(6) dCDP <=> dCTP. ATP + dCDP <=> ADP + dCTP (R02326, EC 2.7.4.6). Catalysed by nucleoside-diphosphate kinase: ndk.
(7) New starting compound: UDP <=> dUDP. dUDP + Thioredoxin disulfide + H2O <=> Thioredoxin + UDP (R02018, EC 1.17.4.1). Catalysed by ribonucleoside-diphosphate reductase alpha chain: nrdA; ribonucleoside-diphosphate reductase beta chain: nrdB.
(8) dUDP <=> dUTP. ATP + dUDP <=> ADP + dUTP (R02331, EC 2.7.4.6). Catalysed by nucleoside-diphosphate kinase: ndk.

## Guanine ribonucleotide biosynthesis, IMP => GDP,GTP (module M00050, complete in this genome)
(1) IMP => Xanthosine 5'-phosphate. IMP + NAD+ + H2O <=> Xanthosine 5'-phosphate + NADH + H+ (R01130, EC 1.1.1.205). Catalysed by IMP dehydrogenase: guaB (GKR41_00417).
(2) Xanthosine 5'-phosphate => GMP. ATP + Xanthosine 5'-phosphate + Ammonia <=> AMP + Diphosphate + GMP (R01230, EC 6.3.5.2). Catalysed by GMP synthase (glutamine-hydrolysing): guaA (GKR41_00418). Alternatively: ATP + Xanthosine 5'-phosphate + L-Glutamine + H2O <=> AMP + Diphosphate + GMP + L-Glutamate (R01231, EC 6.3.5.2). Catalysed by GMP synthase (glutamine-hydrolysing): guaA.
(3) GMP <=> GDP. ATP + GMP <=> ADP + GDP (R00332, EC 2.7.4.8). Catalysed by guanylate kinase: gmk (GKR41_00269).
(4) GDP <=> GTP. ATP + GDP <=> ADP + GTP (R00330, EC 2.7.4.6). Catalysed by nucleoside-diphosphate kinase: ndk.

## Pyrimidine ribonucleotide biosynthesis, UMP => UDP/UTP,CDP/CTP (module M00052, complete in this genome)
(1) UMP <=> UDP. ATP + UMP <=> ADP + UDP (R00158, EC 2.7.4.22). Catalysed by uridylate kinase: pyrH (GKR41_00430).
(2) UDP <=> UTP. ATP + UDP <=> ADP + UTP (R00156, EC 2.7.4.6). Catalysed by nucleoside-diphosphate kinase: ndk.
(3) UTP => CTP. ATP + UTP + Ammonia <=> ADP + Orthophosphate + CTP (R00571, EC 6.3.4.2). Catalysed by CTP synthase: pyrG (GKR41_00363). Alternatively: ATP + UTP + L-Glutamine + H2O <=> ADP + Orthophosphate + CTP + L-Glutamate (R00573, EC 6.3.4.2). Catalysed by CTP synthase: pyrG.
(4) CTP <=> CDP. ATP + CDP <=> ADP + CTP (R00570, EC 2.7.4.6). Catalysed by nucleoside-diphosphate kinase: ndk.

## Adenine ribonucleotide biosynthesis, IMP => ADP,ATP (module M00049, complete in this genome)
(1) IMP => N6-(1,2-Dicarboxyethyl)-AMP. GTP + IMP + L-Aspartate <=> GDP + Orthophosphate + N6-(1,2-Dicarboxyethyl)-AMP (R01135, EC 6.3.4.4). Catalysed by adenylosuccinate synthase: purA (GKR41_00476).
(2) N6-(1,2-Dicarboxyethyl)-AMP => AMP. N6-(1,2-Dicarboxyethyl)-AMP <=> Fumarate + AMP (R01083, EC 4.3.2.2). Catalysed by adenylosuccinate lyase: purB (GKR41_00191).
(3) AMP <=> ADP. ATP + AMP <=> 2 ADP (R00127, EC 2.7.4.3). Catalysed by adenylate kinase: adk (GKR41_00221).
(4) ADP <=> ATP. ATP + NDP <=> ADP + Nucleoside triphosphate (R00331, EC 2.7.4.6). Catalysed by nucleoside-diphosphate kinase: ndk.

## Pyrimidine deoxyribonucleotide biosynthesis, UDP => dTTP (module M00938, partly present)
(1) UDP <=> dUDP. Reaction R02018 (nrdA, nrdB), as in step 7 of module M00053.
(2) dUDP <=> dUTP. Reaction R02331 (ndk), as in step 8 of module M00053.
(3) dUTP => dUMP. Reaction R02100. No gene is listed for this step.
(4) dUMP => dTMP. dUMP + 5,10-Methylenetetrahydrofolate <=> Dihydrofolate + dTMP (R02101, EC 2.1.1.45). Catalysed by thymidylate synthase: thyA (GKR41_00590).
(5) dTMP => dTDP. ATP + dTMP <=> ADP + dTDP (R02094, EC 2.7.4.9). Catalysed by dTMP kinase: tmk (GKR41_00409).
(6) dTDP <=> dTTP. ATP + dTDP <=> ADP + dTTP (R02093, EC 2.7.4.6). Catalysed by nucleoside-diphosphate kinase: ndk.

## Further reactions
Adenosine => Inosine. Adenosine + H2O <=> Inosine + Ammonia (R01560, EC 3.5.4.4). Catalysed by purine-nucleoside/S-methyl-5'-thioadenosine phosphorylase / adenosine deaminase: yfiH (GKR41_00472).
Inosine <=> Hypoxanthine. Inosine + Orthophosphate <=> Hypoxanthine + alpha-D-Ribose 1-phosphate (R01863, EC 2.4.2.1). Catalysed by purine-nucleoside/S-methyl-5'-thioadenosine phosphorylase / adenosine deaminase: yfiH.
Guanosine <=> Guanine. Guanosine + Orthophosphate <=> Guanine + alpha-D-Ribose 1-phosphate (R02147, EC 2.4.2.1). Catalysed by purine-nucleoside/S-methyl-5'-thioadenosine phosphorylase / adenosine deaminase: yfiH.
dGMP <=> dGDP. ATP + dGMP <=> ADP + dGDP (R02090, EC 2.7.4.8). Catalysed by guanylate kinase: gmk.
CMP <=> CDP. ATP + CMP <=> ADP + CDP (R00512, EC 2.7.4.25). Catalysed by CMP/dCMP kinase: cmk (GKR41_00605).
dUMP => dUDP. ATP + dUMP <=> ADP + dUDP (R02098, EC 2.7.4.9). Catalysed by dTMP kinase: tmk.
dCMP <=> dCDP. ATP + dCMP <=> ADP + dCDP (R01665, EC 2.7.4.25). Catalysed by CMP/dCMP kinase: cmk.
dCTP => dUTP. dCTP + H2O <=> dUTP + Ammonia (R02325, EC 3.5.4.13). Catalysed by dCTP deaminase: dcd (GKR41_00254).
Adenosine <=> AMP. ATP + Adenosine <=> ADP + AMP (R00185, EC 2.7.1.20). Catalysed by adenosine kinase: adoK (GKR41_00163).
Adenosine <=> Adenine. Adenosine + Orthophosphate <=> Adenine + alpha-D-Ribose 1-phosphate (R01561, EC 2.4.2.1). Catalysed by purine-nucleoside/S-methyl-5'-thioadenosine phosphorylase / adenosine deaminase: yfiH.
dIDP <=> dITP. ATP + dIDP <=> ADP + dITP (R03530, EC 2.7.4.6). Catalysed by nucleoside-diphosphate kinase: ndk.
IDP <=> ITP. ATP + IDP <=> ADP + ITP (R00722, EC 2.7.4.6). Catalysed by nucleoside-diphosphate kinase: ndk.
dAMP <=> dADP. ATP + dAMP <=> ADP + dADP (R01547, EC 2.7.4.3). Catalysed by adenylate kinase: adk.

## Modules complete in this genome
Adenine ribonucleotide biosynthesis, IMP => ADP,ATP (M00049)
Guanine ribonucleotide biosynthesis, IMP => GDP,GTP (M00050)
Pyrimidine ribonucleotide biosynthesis, UMP => UDP/UTP,CDP/CTP (M00052)
Deoxyribonucleotide biosynthesis, ADP/GDP/CDP/UDP => dATP/dGTP/dCTP/dUTP (M00053)
